Carbon fixation in photosynthetic organisms in Bifidobacterium dentium
Subsystem of 1689.18 (emmamglass/Bacterial_Pathogens_GENRE_Database), a genome-scale metabolic model of Bifidobacterium dentium. It holds 3 reactions and 3 genes.
The model file names no subsystems; reactions are grouped by the subsystem or pathway that their identifiers have in BiGG, VMH, KEGG or MetaCyc, so a group may be only a fragment of its pathway.
Identifiers like bde:BDP_1145 are KEGG genes, often of other species, which seem to stand in for this genome's matching genes.

1. Transketolase, Putative (rxn31366_c), EC 2.2.1.1
   D-fructose-6-phosphate + Glyceraldehyde3-phosphate <-> D-Erythrose4-phosphate + D-Xylulose5-phosphate  (cytosol)
   Genes: bde:BDP_1145

2. Sedoheptulose 1,7-Bisphosphate D-Glyceraldehyde-3-Phosphate-Lyase (rxn31868_c), EC 4.1.2.-, 4.1.2.13
   Glycerone-phosphate + D-Erythrose4-phosphate <-> Sedoheptulose 1,7-bisphosphate  (cytosol)
   Genes: bde:BDP_0087

3. D-fructose-6-phosphate D-erythrose-4-phosphate-lyase (adding phosphate, acetyl-phosphate-forming) (rxn15060_c), EC 4.1.2.22
   6-O-phosphonato-beta-D-fructofuranose + Phosphate -> H2O + Acetylphosphate + D-Erythrose4-phosphate  (cytosol)
   Genes: bde:BDP_1006

Genes: bde:BDP_1145, bde:BDP_1006, bde:BDP_0087